One subsystem of AGORA2 Streptococcus agalactiae CCUG 44140, a genome-scale metabolic model of Streptococcus agalactiae CCUG 44140, version 2.01: 4 reactions and 6 genes.

- 7alpha,12alpha-Dihydroxy-3-oxochol-4-enoate <=> H2O + 12alpha-Hydroxy-3-oxochola-4,6-dienoate in the cytosol. 7alpha,12alpha-dihydroxy-3-oxochol-4-enoate hydro-lyase, encoded by WP_000022830.1.
- Glycodeoxycholic Acid + H2O => deoxycholic acid + Glycine + H+ in the extracellular space. Glycodeoxycholate hydrolysis by bile salt hydrolase (EC 3.5.1.24), encoded by SAG0073_RS119045 or WP_001254339.1 or WP_000842267.1 or QOR44_RS00735 [WP_001231504.1].
- 3alpha,7alpha,12alpha,24-Tetrahydroxy-5beta-cholestanoyl-CoA + NAD+ <=> 3alpha,7alpha,12alpha-trihydroxy-24-oxo-5beta-cholestan-26-oyl-CoA(4-) + H+ + NADH in the cytosol. rxn03289, encoded by SAG0073_RS116490.
- H2O + Taurodeoxycholic acid => deoxycholic acid + Taurine in the extracellular space. Taurodeoxycholate hydrolysis by bile salt hydrolase (EC 3.5.1.24), encoded by WP_001254339.1 or SAG0073_RS119045 or QOR44_RS00735 [WP_001231504.1] or WP_000842267.1.

Genes: WP_000022830.1, SAG0073_RS119045, WP_001254339.1, WP_000842267.1, QOR44_RS00735, SAG0073_RS116490

Subsystem: Bile acid metabolism